AGORA 1.03 Citrobacter freundii UCI 31: Glyoxylate and dicarboxylate metabolism
Organism: Citrobacter freundii UCI 31
13 reactions and 27 genes.

reaction | equation | compartment | EC | gene rule | PMID
Formate Dehydrogenase | Formate + NAD+ → CO2 + NADH | cytosol | 1.2.1.2 | (g.212102.CDS.2870 or g.212102.CDS.1649) or (g.212102.CDS.2641 or g.212102.CDS.1461 or g.212102.CDS.1826 or g.212102.CDS.1193) or g.212102.CDS.1228 or g.212102.CDS.3713 or (g.212102.CDS.4287 or g.212102.CDS.4453 or g.212102.CDS.4837) or g.212102.CDS.4199 or (g.212102.CDS.2799 or g.212102.CDS.4635) or g.212102.CDS.4984 | -
Glycolaldehyde dehydrogenase | glycolaldehyde + H2O + NAD+ ⇌ glycolate + 2 H+ + NADH | cytosol | - | g.212102.CDS.2679 | -
Glycoaldehyde:CO2 ligase | CO2 + glycolaldehyde → H+ + 3-hydroxypyruvate | cytosol | - | g.212102.CDS.4304 | -
Glyoxylate synthase, reversible | CoA + H+ + (S)-malate(2-) ⇌ Acetyl-CoA + glyoxylate + H2O | cytosol | - | g.212102.CDS.603 | -
lacaldehyde reductase (S-propane-1,2-diol forming) | H+ + (S)-lactaldehyde + NADH ⇌ (S)-propane-1,2-diol + NAD+ | cytosol | 1.1.1.77 | g.212102.CDS.3051 or g.212102.CDS.3051 | -
Phosphoglycolate Phosphatase | 2-phosphonatoglycolate(3-) + H2O → glycolate + phosphate | cytosol | 3.1.3.18 | g.212102.CDS.4290 | -
(R,R)-tartrate carboxy-lyase (D-glycerate-forming), irreversible | H+ + L-tartrate → CO2 + D-glycerate | cytosol | - | g.212102.CDS.2497 and g.212102.CDS.2497 | -
Glycerate Kinase | ATP + D-glycerate → D-Glycerate 2-phosphate + ADP + H+ | cytosol | 2.7.1.165, 2.7.1.31 | g.212102.CDS.768 or g.212102.CDS.1622 or g.212102.CDS.2885 | -
tartronate semialdehyde reductase | 2-Hydroxy-3-oxopropanoate + H+ + NADH ⇌ D-glycerate + NAD+ | cytosol | 1.1.1, 1.1.1.60 | g.212102.CDS.3665 or g.212102.CDS.3665 | -
L(+)-tartrate dehydratase | L-tartrate → H2O + Oxaloacetate | cytosol | 4.2.1.32 | g.212102.CDS.3230 or g.212102.CDS.3348 | -
tartrate dehydrogenase | NAD+ + L-tartrate ⇌ H+ + NADH + Oxaloglycolate | cytosol | 1.1.1.93 | (g.212102.CDS.2497 and g.212102.CDS.2497) or g.212102.CDS.2497 | -
meso-Tartaric acid:NAD+ oxidoreductase | NAD+ + meso-Tartrate ⇌ H+ + NADH + Oxaloglycolate | cytosol | 1.1.1.93 | (g.212102.CDS.2497 and g.212102.CDS.2497) or g.212102.CDS.2497 | -
tartronate semialdehyde reductase, NADP | 2-Hydroxy-3-oxopropanoate + H+ + NADPH → D-glycerate + NADP+ | cytosol | - | g.212102.CDS.3665 or g.212102.CDS.3665 | -

Genes: g.212102.CDS.2870, g.212102.CDS.1649, g.212102.CDS.2641, g.212102.CDS.1461, g.212102.CDS.1826, g.212102.CDS.1193, g.212102.CDS.1228, g.212102.CDS.3713, g.212102.CDS.4287, g.212102.CDS.4453, g.212102.CDS.4837, g.212102.CDS.4199, g.212102.CDS.2799, g.212102.CDS.4635, g.212102.CDS.4984, g.212102.CDS.2679, g.212102.CDS.4304, g.212102.CDS.603, g.212102.CDS.768, g.212102.CDS.1622, g.212102.CDS.2885, g.212102.CDS.3051, g.212102.CDS.4290, g.212102.CDS.2497, g.212102.CDS.3230, g.212102.CDS.3348, g.212102.CDS.3665